Lactobacillus fermentum strain UCO-979C (Tjmoutinho/Lactobacillus): Phenylalanine metabolism
Organism: Limosilactobacillus fermentum
4 reactions and 6 genes.
The model file names no subsystems; reactions are grouped by the subsystem or pathway that their identifiers have in BiGG, VMH, KEGG or MetaCyc, so a group may be only a fragment of its pathway.

- H2O + H+ + 2-Phenylacetamide ⇌ NH3 + PACT in the cytosol. 2-phenylacetamide amidohydrolase (EC 3.5.1.4), encoded by 1613__SBML_DOT#SBML_DOT__peg_._1103.
- NAD + CoA + Acetaldehyde ⇌ NADH + Acetyl-CoA + H+ in the cytosol. acetaldehyde:NAD+ oxidoreductase (CoA-acetylating) (EC 1.2.1.10), encoded by 1613__SBML_DOT#SBML_DOT__peg_._1174 or 1613__SBML_DOT#SBML_DOT__peg_._1175.
- NAD + 4 H+ + (3S)-3-Hydroxyadipyl-CoA ⇌ NADH + 3-Oxoadipyl-CoA in the cytosol. (S)-3-hydroxyacyl-CoA:NAD+ oxidoreductase (EC 1.1.1.157, 1.1.1.35), encoded by 1613__SBML_DOT#SBML_DOT__peg_._1062 or 1613__SBML_DOT#SBML_DOT__peg_._1062.
- 2-Oxoglutarate + L-Phenylalanine ⇌ L-Glutamate + Phenylpyruvate in the cytosol. L-Phenylalanine:2-oxoglutarate aminotransferase (EC 2.6.1.1, 2.6.1.5, 2.6.1.57), encoded by 1613__SBML_DOT#SBML_DOT__peg_._1475 or 1613__SBML_DOT#SBML_DOT__peg_._831.